reductive monocarboxylic acid cycle in an organism or community that the file does not name
Subsystem of GCA_003479805.1 (dienerlab/2026_strain_course), a genome-scale metabolic model of an organism or community that the file does not name. It holds 3 reactions and 1 gene.

1. propanoyl-CoA:formate C-propanoyltransferase (rxn04794_c0), EC 2.3.1.54
   CoA + 2-Oxobutyrate → Formate + Propionyl-CoA  (cytosol)
   Genes: QUHV01000001_1_158

2. Acetyl-CoA:formate C-acetyltransferase (rxn00157_c0), EC 2.3.1.54
   Pyruvate + CoA → Acetyl-CoA + Formate  (cytosol)
   Genes: QUHV01000001_1_158

3. pyruvate ferredoxin oxidoreductase (rxn05938_c0), EC 1.2.7.1
   H+ + CO2 + Acetyl-CoA + 2 Reducedferredoxin ⇌ Pyruvate + CoA + 2 Oxidizedferredoxin  (cytosol)